output (mishakula-group/BioEMMA_article): cob(II)yrinate a,c-diamide biosynthesis I (early cobalt insertion)
Organism: an organism or community that the file does not name
4 reactions and 1 gene.

- 2 S-Adenosyl-L-methionine + UroporphyrinogenIII ⇌ H+ + 2 S-Adenosyl-homocysteine + Precorrin 2 in the cytosol. S-Adenosyl-L-methionine:uroporphyrin-III C-methyltransferase (EC 2.1.1.107), encoded by BJKHBEAE_02738.
- S-Adenosyl-L-methionine + UroporphyrinogenIII ⇌ H+ + S-Adenosyl-homocysteine + Precorrin 1 in the cytosol. S-adenosyl-L-methionine:uroporphyrinogen-III C-methyltransferase (EC 2.1.1.107), encoded by BJKHBEAE_02738.
- S-Adenosyl-L-methionine + Precorrin 1 ⇌ S-Adenosyl-homocysteine + Precorrin 2 in the cytosol. S-adenosyl-L-methionine:precorrin-1 C-methyltransferase (EC 2.1.1.107), encoded by BJKHBEAE_02738.
- NAD + Precorrin 2 → 2 H+ + NADH + Sirohydrochlorin in the cytosol. S-Adenosyl-L-methionine:uroporphyrin-III C-methyltransferase (EC 1.3.1.76), encoded by BJKHBEAE_02738.